Lactobacillus plantarum strain Nizo2891 (Tjmoutinho/Lactobacillus): Phenylalanine, tyrosine and tryptophan biosynthesis
Organism: Lactiplantibacillus plantarum
16 reactions and 15 genes.
The model file names no subsystems; reactions are grouped by the subsystem or pathway that their identifiers have in BiGG, VMH, KEGG or MetaCyc, so a group may be only a fragment of its pathway.

- ATP + Shikimate <=> ADP + H+ + 3-phosphoshikimate in the cytosol. ATP:shikimate 3-phosphotransferase (EC 2.7.1.71), encoded by 1590_._220_._peg_._2647.
- Phosphoenolpyruvate + 3-phosphoshikimate => Phosphate + 5-O--1-Carboxyvinyl-3-phosphoshikimate in the cytosol. Phosphoenolpyruvate:3-phosphoshikimate 5-O-(1-carboxyvinyl)-transferase (EC 2.5.1.19), no gene assigned.
- 5-O--1-Carboxyvinyl-3-phosphoshikimate => Phosphate + Chorismate in the cytosol. 5-O-(1-Carboxyvinyl)-3-phosphoshikimate phosphate-lyase (chorismate-forming) (EC 4.2.3.5), encoded by 1590_._220_._peg_._2651.
- L-Glutamine + Chorismate => Pyruvate + L-Glutamate + H+ + Anthranilate in the cytosol. Chorismate pyruvate-lyase (amino-accepting) (EC 4.1.3.27), encoded by 1590_._220_._peg_._290.
- Anthranilate + PRPP => PPi + H+ + N-5-phosphoribosyl-anthranilate in the cytosol. N-(5-Phospho-D-ribosyl)anthranilate:pyrophosphate phosphoribosyl-transferase (EC 2.4.2.18), encoded by 1590_._220_._peg_._288.
- N-5-phosphoribosyl-anthranilate <=> 1-(2-carboxyphenylamino)-1-deoxyribulose 5-phosphate in the cytosol. N-(5-Phospho-beta-D-ribosyl)anthranilate ketol-isomerase (EC 5.3.1.24), encoded by 1590_._220_._peg_._286.
- H+ + 1-(2-carboxyphenylamino)-1-deoxyribulose 5-phosphate => H2O + CO2 + Indoleglycerol phosphate in the cytosol. 1-(2-Carboxyphenylamino)-1-deoxy-D-ribulose-5-phosphate carboxy-lyase(cyclizing) (EC 4.1.1.48), encoded by 1590_._220_._peg_._287.
- Indoleglycerol phosphate <=> Glyceraldehyde3-phosphate + indol in the cytosol. (1S,2R)-1-C-(indol-3-yl)glycerol 3-phosphate D-glyceraldehyde-3-phosphate-lyase (EC 4.1.2.8, 4.2.1.20), encoded by 1590_._220_._peg_._284 and 1590_._220_._peg_._285.
- L-Serine + indol => H2O + L-Tryptophan in the cytosol. L-serine hydro-lyase (adding indole; L-tryptophan-forming) (EC 4.2.1.122, 4.2.1.20), encoded by 1590_._220_._peg_._284 and 1590_._220_._peg_._285.
- NH3 + Chorismate => H2O + Pyruvate + H+ + Anthranilate in the cytosol. chorismate pyruvate-lyase (amino-accepting; anthranilate-forming) (EC 4.1.3.27), encoded by 1590_._220_._peg_._290.
- NAD + Prephenate => NADH + CO2 + p-hydroxyphenylpyruvate in the cytosol. Prephenate:NAD+ oxidoreductase(decarboxylating) (EC 1.3.1.12), encoded by 1590_._220_._peg_._2648.
- NADP + Prephenate => NADPH + CO2 + p-hydroxyphenylpyruvate in the cytosol. Prephenate:NADP+ oxidoreductase(decarboxylating) (EC 1.3.1.13), encoded by 1590_._220_._peg_._2648.
- NADP + Shikimate <=> NADPH + H+ + 3-Dehydroshikimate in the cytosol. Shikimate:NADP+ 3-oxidoreductase (EC 1.1.1.25, 1.1.1.282), encoded by 1590_._220_._peg_._2520 or 1590_._220_._peg_._2523 or 1590_._220_._peg_._2524.
- H2O + Phosphoenolpyruvate + D-Erythrose4-phosphate => Phosphate + DAHP in the cytosol. Phosphoenolpyruvate:D-erythrose-4-phosphate C-(1-carboxyvinyl)transferase (phosphate hydrolysing, 2-carboxy-2-oxoethyl-forming) (EC 2.5.1.54, 4.1.2.15), encoded by 1590_._220_._peg_._1266.
- DAHP => Phosphate + 5-Dehydroquinate in the cytosol. 2-Dehydro-3-deoxy-D-arabino-heptonate 7-phosphate phosphate-lyase (cyclyzing) (EC 4.2.3.4), encoded by 1590_._220_._peg_._1267.
- 5-Dehydroquinate => H2O + 3-Dehydroshikimate in the cytosol. 3-Dehydroquinate hydro-lyase (EC 4.2.1.10), encoded by 1590_._220_._peg_._2519.